Pathway: Citrate cycle (TCA cycle) - Marinomonas sp. RS-M-Aa-14
KEGG pathway mrsm00020
Organism: Marinomonas sp. RS-M-Aa-14 (Prokaryotes > Bacteria > other Gammaproteobacteria > Marinomonas)
Projected from a reference pathway through KEGG orthologs, so not all of it need apply to this organism.
Only part of this genome's gene assignments is listed here.
Class: Metabolism > Carbohydrate metabolism

[Reactions]
Succinyl-CoA <=> Succinate. ATP + Succinate + CoA <=> ADP + Orthophosphate + Succinyl-CoA (R00405, EC 6.2.1.5). Catalysed by succinyl-CoA synthetase alpha subunit: sucD (ACJ3XJ_02560); succinyl-CoA synthetase beta subunit: sucC (ACJ3XJ_02555).
